A KEGG organism pathway
Organism: Bifidobacterium longum subsp. longum BBMN68 (Prokaryotes > Bacteria > Actinomycetota > Bifidobacterium)
Derived from the reference map by orthology, which does not show that the pathway is active here.

[Reactions]
di-trans,poly-cis-Undecaprenyl diphosphate => di-trans,poly-cis-Undecaprenyl phosphate. di-trans,poly-cis-Undecaprenyl diphosphate + H2O <=> di-trans,poly-cis-Undecaprenyl phosphate + Orthophosphate (R05627, EC 3.6.1.27). Catalysed by undecaprenyl-diphosphatase: bacA (BBMN68_412).
UDP-N-acetyl-D-glucosamine + di-trans,poly-cis-Undecaprenyl phosphate => N-Acetyl-alpha-D-glucosaminyl-diphospho-ditrans,octacis-undecaprenol. UDP-N-acetyl-D-glucosamine + di-trans,poly-cis-Undecaprenyl phosphate <=> N-Acetyl-alpha-D-glucosaminyl-diphospho-ditrans,octacis-undecaprenol + UMP (R12859, EC 2.7.8.33). Catalysed by UDP-GlcNAc:undecaprenyl-phosphate/decaprenyl-phosphate GlcNAc-1-phosphate transferase: rfe2 (BBMN68_1754).

[Compounds on the reference map, across all species]
UDP-N-acetyl-alpha-D-glucosamine; Choline; D-Alanine; CDP-choline; Phosphatidylglycerol; CDP-glycerol; Choline phosphate; 1,2-Diacyl-sn-glycerol; CDP-ribitol; di-trans,poly-cis-Undecaprenyl diphosphate; UDP-2-acetamido-4-dehydro-2,6-dideoxyglucose; di-trans,poly-cis-Undecaprenyl phosphate; N-Acetyl-beta-D-mannosaminyl-(1->4)-N-acetyl-alpha-D-glucosaminyl-diphospho-ditrans,octacis-undecaprenol; UDP-D-glucose; UDP-D-galactose; UDP-N-acetyl-D-glucosamine; UDP-N-acetyl-D-galactosamine; UDP-N-acetyl-D-mannosamine; beta-GlcNAc-P-undecaprenol; N-Acetyl-alpha-D-glucosaminyl-diphospho-ditrans,octacis-undecaprenol; 4-O-[(2R)-1-Glycerophospho]-N-acetyl-beta-D-mannosaminyl-(1->4)-N-acetyl-alpha-D-glucosaminyl-diphospho-ditrans,octacis-undecaprenol; PolyGroP-WTA; alpha-Glycosylated WTA; Und-PP-GlcNAc-ManNAc-GroP-RboP; PolyRboP-WTA; beta-Glycosylated WTA; (Ala)1 (Glc)1 (GlcNAc)1 (Gro)1 (ManNAc)1 (Rib-ol)2 (*)1 (P)3 (PP-Und)1; (GlcNAc)1 (Gro)2 (ManNAc)1 (P)2 (PP-Und)1; (GlcNAc)1 (Gro)2 (ManNAc)1 (Rib-ol)1 (*)1 (P)3 (PP-Und)1; alpha-O-GlcNAcylated WTA; (Ala)1 (GlcNAc)2 (Gro)2 (ManNAc)1 (Rib-ol)1 (*)1 (P)3 (PP-Und)1; beta-O-GlcNAcylated WTA; (Ala)1 (GlcNAc)2 (Gro)2 (ManNAc)1 (Rib-ol)1 (*)1 (P)3 (PP-Und)1; (GlcNAc)2 (Gro)2 (ManNAc)1 (Rib-ol)1 (*)1 (P)3 (PP-Und)1; (Ala)1 (GlcNAc)2 (Gro)2 (ManNAc)1 (Rib-ol)1 (*)1 (P)3 (PP-Und)1; (Ala)1 (Glc)1 (GlcNAc)1 (Gro)2 (ManNAc)1 (*)1 (P)2 (PP-Und)1; beta-Glc-DAG; Glc2-DAG; GroP-Glc2DAG; Polyglycerolphosphate lipoteichoic acid; (DAG)1 (Glc)2 (GlcNAc)1 (Gro)2 (*)1 (P)2; (Ala)1 (DAG)1 (Glc)2 (GlcNAc)1 (Gro)2 (*)1 (P)2; alpha-Glc-DAG; GalGlc-DAG; GroP-Gal-Glc-DAG; Polyglycerolphosphate lipoteichoic acid; Und-P-Gal; (DAG)1 (Gal)2 (Glc)1 (Gro)2 (*)1 (P)2; (Ala)1 (DAG)1 (Gal)2 (Glc)1 (Gro)2 (*)1 (P)2; UDP-AATGal; (FucNAc4N)1 (PP-Und)1; (FucNAc4N)1 (Glc)1 (PP-Und)1; (FucNAc4N)1 (Glc)1 (Rib-ol)1 (P)1 (PP-Und)1; (FucNAc4N)1 (GalNAc)1 (Glc)1 (Rib-ol)1 (P)1 (PP-Und)1; (FucNAc4N)1 (GalNAc)2 (Glc)1 (Rib-ol)1 (P)1 (PP-Und)1; (Cho)1 (FucNAc4N)1 (GalNAc)2 (Glc)1 (Rib-ol)1 (P)2 (PP-Und)1; (Cho)2 (FucNAc4N)1 (GalNAc)2 (Glc)1 (Rib-ol)1 (P)3 (PP-Und)1; (Cho)4 (FucNAc4N)2 (GalNAc)4 (Glc)2 (Rib-ol)2 (*)1 (P)6 (PP-Und)1; (Cho)4 (DAG)1 (FucNAc4N)2 (GalNAc)4 (Glc)3 (Rib-ol)2 (*)1 (P)6

Name of this pathway: Teichoic acid biosynthesis - Bifidobacterium longum subsp. longum BBMN68
KEGG pathway blb00552
Class: Metabolism > Glycan biosynthesis and metabolism

Teichoic acids (TAs) are a class of cell surface glycopolymers found in the cell wall of Gram-positive bacteria. They are anionic polymers consisting of glycerol phosphate (GroP) or ribitol phosphate (RboP) repeat units linked by phosphodiester bonds. There are two types of teichoic acids: wall teichoic acid (WTA), which is attached to peptidoglycan by a disaccharide linkage unit, and lipoteichoic acid (LTA), which is attached to the plasma membrane by the Glc-DAG anchor. The repat units of both WTA and LTA may further be modified by glycosyl residues and/or D-alanine esters, generating structural variations.

[Related pathways]
Glycerolipid metabolism; Terpenoid backbone biosynthesis
